Cardiolipin Biosynthesis CL(i-13:0/i-17:0/a-17:0/18:2(9Z,11Z))[rac] (PW475781)

Organism: Homo sapiens
Category: Metabolic

Description:
Cardiolipin (CL) is an important component of the inner mitochondrial membrane where it constitutes about 20% of the total lipid composition. It is essential for the optimal function of numerous enzymes that are involved in mitochondrial energy metabolism (Wikipedia). Cardiolipin biosynthesis occurs mainly in the mitochondria, but there also exists an alternative synthesis route for CDP-diacylglycerol that takes place in the endoplasmic reticulum. This second route may supplement this pathway. All membrane-localized enzymes are coloured dark green in the image. First, dihydroxyacetone phosphate (or glycerone phosphate) from glycolysis is used by the cytosolic enzyme glycerol-3-phosphate dehydrogenase [NAD(+)] to synthesize sn-glycerol 3-phosphate. Second, the mitochondrial outer membrane enzyme glycerol-3-phosphate acyltransferase esterifies an acyl-group to the sn-1 position of sn-glycerol 3-phosphate to form 1-acyl-sn-glycerol 3-phosphate (lysophosphatidic acid or LPA). Third, the enzyme 1-acyl-sn-glycerol-3-phosphate acyltransferase converts LPA into phosphatidic acid (PA or 1,2-diacyl-sn-glycerol 3-phosphate) by esterifying an acyl-group to the sn-2 position of the glycerol backbone. PA is then transferred to the inner mitochondrial membrane to continue cardiolipin synthesis. Fourth, magnesium-dependent phosphatidate cytidylyltransferase catalyzes the conversion of PA into CDP-diacylglycerol. Fifth, CDP-diacylglycerol--glycerol-3-phosphate 3-phosphatidyltransferase synthesizes phosphatidylglycerophosphate (PGP). Sixth, phosphatidylglycerophosphatase and protein-tyrosine phosphatase dephosphorylates PGP to form phosphatidylglycerol (PG). Last, cardiolipin synthase catalyzes the synthesis of cardiolipin by transferring a phosphatidyl group from a second CDP-diacylglycerol to PG. It requires a divalent metal cation cofactor.

Proteins:
Glycerol-3-phosphate dehydrogenase [NAD(+)], cytoplasmic (GPD1, P21695); 1-Acyl-sn-glycerol-3-phosphate acyltransferase epsilon (AGPAT5, Q9NUQ2); Phosphatidate cytidylyltransferase 2 (CDS2, O95674); CDP-diacylglycerol--glycerol-3-phosphate 3-phosphatidyltransferase, mitochondrial (PGS1, Q32NB8); Phosphatidylglycerophosphatase and protein-tyrosine phosphatase 1 (PTPMT1, Q8WUK0); Cardiolipin synthase (CRLS1, Q9UJA2); Glycerol-3-phosphate acyltransferase

Genes in the diagram:
GPAM

Metabolites:
CDP-DG(a-17:0/18:2(9Z,11Z)); CDP-DG(i-13:0/i-17:0); Coenzyme A; Cytidine monophosphate; Cytidine triphosphate; Dihydroxyacetone phosphate; Glycerol 3-phosphate; Hydrogen Ion; Isoheptadecanoyl-CoA; Isotridecanoyl-CoA; LysoPA(i-13:0/0:0); NAD; NADH; PA(i-13:0/i-17:0); PG(16:0/16:0); PGP(i-13:0/i-17:0); Phosphate; Pyrophosphate; Water

Reactions among these elements:
1. Dihydroxyacetone phosphate + NADH => Glycerol 3-phosphate + NAD; enzyme: Glycerol-3-phosphate dehydrogenase [NAD(+)], cytoplasmic (GPD1)
2. Isotridecanoyl-CoA + Glycerol 3-phosphate => Coenzyme A + LysoPA(i-13:0/0:0); enzyme: Glycerol-3-phosphate acyltransferase (GPAM)
3. LysoPA(i-13:0/0:0) + Isoheptadecanoyl-CoA => PA(i-13:0/i-17:0) + Coenzyme A; enzyme: 1-Acyl-sn-glycerol-3-phosphate acyltransferase epsilon (AGPAT5)
4. Cytidine triphosphate + PA(i-13:0/i-17:0) => Pyrophosphate + CDP-DG(i-13:0/i-17:0); enzyme: Phosphatidate cytidylyltransferase 2 (CDS2)
5. CDP-DG(i-13:0/i-17:0) + Glycerol 3-phosphate => PGP(i-13:0/i-17:0) + Cytidine monophosphate; enzyme: CDP-diacylglycerol--glycerol-3-phosphate 3-phosphatidyltransferase, mitochondrial (PGS1)

References:
PMID 16678169, PMID 21173190, PMID 22409430, PMID 18238778, PMID 16460752